One subsystem of Path2Models BMID000000142216, a genome-scale metabolic model of Streptomyces davawensis JCM 4913: 4 reactions and 2 genes.
The model assigns no subsystems; reactions are grouped by the KEGG pathway of their KEGG reaction, so a group may be only a fragment of its pathway. Arrows are two-way because the pipeline did not curate directions.

1. protein N6-(octanoyl)lysine:sulfur sulfurtransferase, EC 2.8.1.8
   2 5'-deoxyadenosine + 2 L-methionine zwitterion + a [lipoyl-carrier protein] N6-lipoyl-L-lysine ⇌ 2 S-adenosyl-L-methionine + Protein N6-(octanoyl)lysine + 2 a sulfur acceptor  (intracellular)
   Genes: BN159_6235
   KEGG R07767

2. octanoyl-[acp]:protein N6-octanoyltransferase, EC 2.3.1.181
   apoprotein + octanoyl-[acyl-carrier protein] ⇌ Protein N6-(octanoyl)lysine + holo-[acyl-carrier protein]  (intracellular)
   Genes: BN159_6236
   KEGG R07766

3. lipoyl-[acp]:protein N6-lipoyltransferase, EC 2.3.1.181
   holo-[acyl-carrier protein] + a [lipoyl-carrier protein] N6-lipoyl-L-lysine ⇌ Lipoyl-[acp] + apoprotein  (intracellular)
   Genes: BN159_6236
   KEGG R07769

4. octanoyl-[acp]:sulfur sulfurtransferase, EC 2.8.1.8
   2 5'-deoxyadenosine + 2 L-methionine zwitterion + Lipoyl-[acp] ⇌ 2 S-adenosyl-L-methionine + 2 a sulfur acceptor + octanoyl-[acyl-carrier protein]  (intracellular)
   Genes: BN159_6235
   KEGG R07768

Subsystem: Lipoic acid metabolism